A KEGG organism pathway
Organism: Bacillus anthracis Ames Ancestor (Prokaryotes > Bacteria > Bacilli > Bacillus)
Genes are placed on KEGG's reference pathway by orthology. The organism may not use every step.

Reactions:
Chorismate <=> Isochorismate (R01717, EC 5.4.4.2). Catalysed by isochorismate synthase: dhbC (GBAA_2369); menaquinone-specific isochorismate synthase: menF (GBAA_5112).
Isochorismate => (2S,3S)-2,3-Dihydro-2,3-dihydroxybenzoate. Isochorismate + H2O <=> (2S,3S)-2,3-Dihydro-2,3-dihydroxybenzoate + Pyruvate (R03037, EC 3.3.2.1). Catalysed by bifunctional isochorismate lyase / aryl carrier protein: dhbB (GBAA_2371).
(2S,3S)-2,3-Dihydro-2,3-dihydroxybenzoate => 2,3-Dihydroxybenzoate. (2S,3S)-2,3-Dihydro-2,3-dihydroxybenzoate + NAD+ <=> 2,3-Dihydroxybenzoate + NADH + H+ (R01505, EC 1.3.1.28). Catalysed by 2,3-dihydro-2,3-dihydroxybenzoate dehydrogenase: entA (GBAA_2368).
2,3-Dihydroxybenzoate => Enterochelin. 6 ATP + 3 2,3-Dihydroxybenzoate + 3 L-Serine <=> Enterochelin + 6 AMP + 6 Diphosphate (R07644, EC 6.3.2.14). Catalysed by bifunctional isochorismate lyase / aryl carrier protein: dhbB; 2,3-dihydroxybenzoate---[aryl-carrier protein] ligase: GBAA_2370.
Citrate + Spermidine => N-Citryl-spermidine. Spermidine + Citrate + ATP <=> N-Citryl-spermidine + AMP + Diphosphate (R12596, EC 6.3.2.-). Catalysed by spermidine-citrate ligase: asbA (GBAA_1981).
N-Citryl-spermidine => N8,N'8-Citryl-bis(spermidine). N-Citryl-spermidine + Spermidine + ATP <=> N8,N'8-Citryl-bis(spermidine) + AMP + Diphosphate (R12598, EC 6.3.2.-). Catalysed by 3,4-dihydroxybenzoyl-citryl-spermidine/N-citryl-spermidine--spermidine ligase: asbB (GBAA_1982).
N1-(3,4-Dihydroxybenzoyl)-N8-citryl spermidine => N1-(3,4-Dihydroxybenzoyl)-N8,N'8-citryl-bis(spermidine). N1-(3,4-Dihydroxybenzoyl)-N8-citryl spermidine + Spermidine + ATP <=> N1-(3,4-Dihydroxybenzoyl)-N8,N'8-citryl-bis(spermidine) + AMP + Diphosphate (R12599, EC 6.3.2.-). Catalysed by 3,4-dihydroxybenzoyl-citryl-spermidine/N-citryl-spermidine--spermidine ligase: asbB.

Other genes on the map:
dhbF (GBAA_2372): nonribosomal peptide synthetase DhbF [K04780; EC 6.2.1.66]
asbF (GBAA_1986): petrobactin biosynthesis protein AsbF [K15652; EC 4.2.1.118]
asbC (GBAA_1983): petrobactin biosynthesis protein AsbC [K24110; EC 6.2.1.62]
asbD (GBAA_1984): petrobactin biosynthesis protein AsbD [K24111]
asbE (GBAA_1985): petrobactin biosynthesis protein AsbE [K24112; EC 2.-.-.-]

This pathway is Biosynthesis of siderophore group nonribosomal peptides - Bacillus anthracis Ames Ancestor.
KEGG pathway bar01053
Class: Metabolism > Metabolism of terpenoids and polyketides
